Selenocompound metabolism - Mycobacterium tuberculosis H37Ra
KEGG pathway mra00450
Organism: Mycobacterium tuberculosis H37Ra (Prokaryotes > Bacteria > Actinomycetota > Mycobacterium)
Projected from a reference pathway through KEGG orthologs, so not all of it need apply to this organism.
Class: Metabolism > Metabolism of other amino acids

Reactions:
* L-Selenocysteine => L-Alanine + Hydrogen selenide. L-Selenocysteine + Reduced acceptor <=> Hydrogen selenide + L-Alanine + Acceptor (R03599, EC 4.4.1.16). Catalysed by cysteine desulfurase / selenocysteine lyase: csd (MRA_1473).
* Selenate => Adenylyl selenate. ATP + Selenate <=> Diphosphate + Adenylyl selenate (R04929, EC 2.7.7.4). Catalysed by bifunctional enzyme CysN/CysC: cysN (MRA_1294); sulfate adenylyltransferase subunit 2: cysD (MRA_1293).
* L-Selenocysteine => L-Selenocystathionine. O-Phosphorylhomoserine + L-Selenocysteine <=> L-Selenocystathionine + Orthophosphate (R04944, EC 2.5.1.48). Catalysed by cystathionine gamma-synthase: metB (MRA_1089).
* L-Selenocystathionine => Selenohomocysteine. L-Selenocystathionine + H2O <=> Selenohomocysteine + Ammonia + Pyruvate (R04941, EC 4.4.1.13). Catalysed by cysteine-S-conjugate beta-lyase: MRA_0077, MRA_2311.
* Selenohomocysteine => L-Selenomethionine. Selenohomocysteine + 5-Methyltetrahydropteroyltri-L-glutamate <=> L-Selenomethionine + Tetrahydropteroyltri-L-glutamate (R09365, EC 2.1.1.13, 2.1.1.14). Catalysed by 5-methyltetrahydrofolate--homocysteine methyltransferase: metH (MRA_2139); 5-methyltetrahydropteroyltriglutamate--homocysteine methyltransferase: metE (MRA_1142).
* L-Selenomethionine => Selenomethionyl-tRNA(Met). ATP + L-Selenomethionine + tRNA(Met) <=> AMP + Diphosphate + Selenomethionyl-tRNA(Met) (R04773, EC 6.1.1.10). Catalysed by methionyl-tRNA synthetase: metG (MRA_1016).
* L-Selenocysteine => L-Selenocystathionine. O-Succinyl-L-homoserine + L-Selenocysteine <=> L-Selenocystathionine + Succinate (R04946, EC 2.5.1.48). Catalysed by cystathionine gamma-synthase: metB.
* Selenite => Hydrogen selenide. Hydrogen selenide + 3 NADP+ + 3 H2O <=> Selenite + 3 NADPH + 5 H+ (R03596, EC 1.8.1.9). Catalysed by thioredoxin reductase (NADPH): trxB1 (MRA_1480), trxB2 (MRA_3952).
* Methylselenic acid => Methaneselenol. 2 NADPH + 2 H+ + Methylselenic acid <=> 2 NADP+ + 2 H2O + Methaneselenol (R09372, EC 1.8.1.9). Catalysed by thioredoxin reductase (NADPH): trxB1, trxB2.
